Glycerol-3-phosphate dehydrogenase [NAD(+)], cytoplasmic (gene GPD1, UniProt P21695, HMDBP00837, locus 12q12-q13); also called GPD-C, GPDH-C (part 147 of 162)

Organism: Homo sapiens

Pathways
De Novo Triacylglycerol Biosynthesis TG(a-21:0/a-15:0/a-25:0) (SMP38286); De Novo Triacylglycerol Biosynthesis TG(a-21:0/a-15:0/i-12:0) (SMP38287); De Novo Triacylglycerol Biosynthesis TG(a-21:0/a-15:0/i-13:0) (SMP38288); De Novo Triacylglycerol Biosynthesis TG(a-21:0/a-15:0/i-14:0) (SMP38289); De Novo Triacylglycerol Biosynthesis TG(a-21:0/a-15:0/i-15:0) (SMP38290); De Novo Triacylglycerol Biosynthesis TG(a-21:0/a-15:0/i-16:0) (SMP38291); De Novo Triacylglycerol Biosynthesis TG(a-21:0/a-15:0/i-17:0) (SMP38292); De Novo Triacylglycerol Biosynthesis TG(a-21:0/a-15:0/i-18:0) (SMP38293); De Novo Triacylglycerol Biosynthesis TG(a-21:0/a-15:0/i-19:0) (SMP38294); De Novo Triacylglycerol Biosynthesis TG(a-21:0/a-15:0/i-20:0) (SMP38295); De Novo Triacylglycerol Biosynthesis TG(a-21:0/a-15:0/i-21:0) (SMP38296); De Novo Triacylglycerol Biosynthesis TG(a-21:0/a-15:0/i-22:0) (SMP38297); De Novo Triacylglycerol Biosynthesis TG(a-21:0/a-15:0/i-24:0) (SMP38298); De Novo Triacylglycerol Biosynthesis TG(a-21:0/a-17:0/10:0) (SMP38299); De Novo Triacylglycerol Biosynthesis TG(a-21:0/a-17:0/12:0) (SMP38300); De Novo Triacylglycerol Biosynthesis TG(a-21:0/a-17:0/13:0) (SMP38301); De Novo Triacylglycerol Biosynthesis TG(a-21:0/a-17:0/14:0) (SMP38302); De Novo Triacylglycerol Biosynthesis TG(a-21:0/a-17:0/15:0) (SMP38303); De Novo Triacylglycerol Biosynthesis TG(a-21:0/a-17:0/16:0) (SMP38304); De Novo Triacylglycerol Biosynthesis TG(a-21:0/a-17:0/17:0) (SMP38305); De Novo Triacylglycerol Biosynthesis TG(a-21:0/a-17:0/18:0) (SMP38306); De Novo Triacylglycerol Biosynthesis TG(a-21:0/a-17:0/19:0) (SMP38307); De Novo Triacylglycerol Biosynthesis TG(a-21:0/a-17:0/20:0) (SMP38308); De Novo Triacylglycerol Biosynthesis TG(a-21:0/a-17:0/21:0) (SMP38309); De Novo Triacylglycerol Biosynthesis TG(a-21:0/a-17:0/22:0) (SMP38310); De Novo Triacylglycerol Biosynthesis TG(a-21:0/a-17:0/8:0) (SMP38311); De Novo Triacylglycerol Biosynthesis TG(a-21:0/a-17:0/a-13:0) (SMP38312); De Novo Triacylglycerol Biosynthesis TG(a-21:0/a-17:0/a-15:0) (SMP38313); De Novo Triacylglycerol Biosynthesis TG(a-21:0/a-17:0/a-17:0) (SMP38314); De Novo Triacylglycerol Biosynthesis TG(a-21:0/a-17:0/a-25:0) (SMP38315); De Novo Triacylglycerol Biosynthesis TG(a-21:0/a-17:0/i-12:0) (SMP38316); De Novo Triacylglycerol Biosynthesis TG(a-21:0/a-17:0/i-13:0) (SMP38317); De Novo Triacylglycerol Biosynthesis TG(a-21:0/a-17:0/i-14:0) (SMP38318); De Novo Triacylglycerol Biosynthesis TG(a-21:0/a-17:0/i-15:0) (SMP38319); De Novo Triacylglycerol Biosynthesis TG(a-21:0/a-17:0/i-16:0) (SMP38320); De Novo Triacylglycerol Biosynthesis TG(a-21:0/a-17:0/i-17:0) (SMP38321); De Novo Triacylglycerol Biosynthesis TG(a-21:0/a-17:0/i-18:0) (SMP38322); De Novo Triacylglycerol Biosynthesis TG(a-21:0/a-17:0/i-19:0) (SMP38323); De Novo Triacylglycerol Biosynthesis TG(a-21:0/a-17:0/i-20:0) (SMP38324); De Novo Triacylglycerol Biosynthesis TG(a-21:0/a-17:0/i-21:0) (SMP38325); De Novo Triacylglycerol Biosynthesis TG(a-21:0/a-17:0/i-22:0) (SMP38326); De Novo Triacylglycerol Biosynthesis TG(a-21:0/a-17:0/i-24:0) (SMP38327); De Novo Triacylglycerol Biosynthesis TG(a-21:0/a-21:0/10:0) (SMP38328); De Novo Triacylglycerol Biosynthesis TG(a-21:0/a-21:0/12:0) (SMP38329); De Novo Triacylglycerol Biosynthesis TG(a-21:0/a-21:0/13:0) (SMP38330); De Novo Triacylglycerol Biosynthesis TG(a-21:0/a-21:0/14:0) (SMP38331); De Novo Triacylglycerol Biosynthesis TG(a-21:0/a-21:0/15:0) (SMP38332); De Novo Triacylglycerol Biosynthesis TG(a-21:0/a-21:0/16:0) (SMP38333); De Novo Triacylglycerol Biosynthesis TG(a-21:0/a-21:0/17:0) (SMP38334); De Novo Triacylglycerol Biosynthesis TG(a-21:0/a-21:0/18:0) (SMP38335); De Novo Triacylglycerol Biosynthesis TG(a-21:0/a-21:0/19:0) (SMP38336); De Novo Triacylglycerol Biosynthesis TG(a-21:0/a-21:0/20:0) (SMP38337); De Novo Triacylglycerol Biosynthesis TG(a-21:0/a-21:0/21:0) (SMP38338); De Novo Triacylglycerol Biosynthesis TG(a-21:0/a-21:0/22:0) (SMP38339); De Novo Triacylglycerol Biosynthesis TG(a-21:0/a-21:0/8:0) (SMP38340); De Novo Triacylglycerol Biosynthesis TG(a-21:0/a-21:0/a-13:0) (SMP38341); De Novo Triacylglycerol Biosynthesis TG(a-21:0/a-21:0/a-15:0) (SMP38342); De Novo Triacylglycerol Biosynthesis TG(a-21:0/a-21:0/a-17:0) (SMP38343); De Novo Triacylglycerol Biosynthesis TG(a-21:0/a-21:0/a-21:0) (SMP38344); De Novo Triacylglycerol Biosynthesis TG(a-21:0/a-21:0/a-25:0) (SMP38345); De Novo Triacylglycerol Biosynthesis TG(a-21:0/a-21:0/i-12:0) (SMP38346); De Novo Triacylglycerol Biosynthesis TG(a-21:0/a-21:0/i-13:0) (SMP38347); De Novo Triacylglycerol Biosynthesis TG(a-21:0/a-21:0/i-14:0) (SMP38348); De Novo Triacylglycerol Biosynthesis TG(a-21:0/a-21:0/i-15:0) (SMP38349); De Novo Triacylglycerol Biosynthesis TG(a-21:0/a-21:0/i-16:0) (SMP38350); De Novo Triacylglycerol Biosynthesis TG(a-21:0/a-21:0/i-17:0) (SMP38351); De Novo Triacylglycerol Biosynthesis TG(a-21:0/a-21:0/i-18:0) (SMP38352); De Novo Triacylglycerol Biosynthesis TG(a-21:0/a-21:0/i-19:0) (SMP38353); De Novo Triacylglycerol Biosynthesis TG(a-21:0/a-21:0/i-20:0) (SMP38354); De Novo Triacylglycerol Biosynthesis TG(a-21:0/a-21:0/i-21:0) (SMP38355); De Novo Triacylglycerol Biosynthesis TG(a-21:0/a-21:0/i-22:0) (SMP38356); De Novo Triacylglycerol Biosynthesis TG(a-21:0/a-21:0/i-24:0) (SMP38357); De Novo Triacylglycerol Biosynthesis TG(a-21:0/a-25:0/10:0) (SMP38358); De Novo Triacylglycerol Biosynthesis TG(a-21:0/a-25:0/12:0) (SMP38359); De Novo Triacylglycerol Biosynthesis TG(a-21:0/a-25:0/13:0) (SMP38360); De Novo Triacylglycerol Biosynthesis TG(a-21:0/a-25:0/14:0) (SMP38361); De Novo Triacylglycerol Biosynthesis TG(a-21:0/a-25:0/15:0) (SMP38362); De Novo Triacylglycerol Biosynthesis TG(a-21:0/a-25:0/16:0) (SMP38363); De Novo Triacylglycerol Biosynthesis TG(a-21:0/a-25:0/17:0) (SMP38364); De Novo Triacylglycerol Biosynthesis TG(a-21:0/a-25:0/18:0) (SMP38365); De Novo Triacylglycerol Biosynthesis TG(a-21:0/a-25:0/19:0) (SMP38366); De Novo Triacylglycerol Biosynthesis TG(a-21:0/a-25:0/20:0) (SMP38367); De Novo Triacylglycerol Biosynthesis TG(a-21:0/a-25:0/21:0) (SMP38368); De Novo Triacylglycerol Biosynthesis TG(a-21:0/a-25:0/22:0) (SMP38369); De Novo Triacylglycerol Biosynthesis TG(a-21:0/a-25:0/8:0) (SMP38370); De Novo Triacylglycerol Biosynthesis TG(a-21:0/a-25:0/a-13:0) (SMP38371); De Novo Triacylglycerol Biosynthesis TG(a-21:0/a-25:0/a-15:0) (SMP38372); De Novo Triacylglycerol Biosynthesis TG(a-21:0/a-25:0/a-17:0) (SMP38373); De Novo Triacylglycerol Biosynthesis TG(a-21:0/a-25:0/a-25:0) (SMP38374); De Novo Triacylglycerol Biosynthesis TG(a-21:0/a-25:0/i-12:0) (SMP38375); De Novo Triacylglycerol Biosynthesis TG(a-21:0/a-25:0/i-13:0) (SMP38376); De Novo Triacylglycerol Biosynthesis TG(a-21:0/a-25:0/i-14:0) (SMP38377); De Novo Triacylglycerol Biosynthesis TG(a-21:0/a-25:0/i-15:0) (SMP38378); De Novo Triacylglycerol Biosynthesis TG(a-21:0/a-25:0/i-16:0) (SMP38379); De Novo Triacylglycerol Biosynthesis TG(a-21:0/a-25:0/i-17:0) (SMP38380); De Novo Triacylglycerol Biosynthesis TG(a-21:0/a-25:0/i-18:0) (SMP38381); De Novo Triacylglycerol Biosynthesis TG(a-21:0/a-25:0/i-19:0) (SMP38382); De Novo Triacylglycerol Biosynthesis TG(a-21:0/a-25:0/i-20:0) (SMP38383); De Novo Triacylglycerol Biosynthesis TG(a-21:0/a-25:0/i-21:0) (SMP38384); De Novo Triacylglycerol Biosynthesis TG(a-21:0/a-25:0/i-22:0) (SMP38385); De Novo Triacylglycerol Biosynthesis TG(a-21:0/a-25:0/i-24:0) (SMP38386); De Novo Triacylglycerol Biosynthesis TG(a-21:0/i-12:0/10:0) (SMP38387); De Novo Triacylglycerol Biosynthesis TG(a-21:0/i-12:0/12:0) (SMP38388); De Novo Triacylglycerol Biosynthesis TG(a-21:0/i-12:0/13:0) (SMP38389); De Novo Triacylglycerol Biosynthesis TG(a-21:0/i-12:0/14:0) (SMP38390); De Novo Triacylglycerol Biosynthesis TG(a-21:0/i-12:0/15:0) (SMP38391); De Novo Triacylglycerol Biosynthesis TG(a-21:0/i-12:0/16:0) (SMP38392); De Novo Triacylglycerol Biosynthesis TG(a-21:0/i-12:0/17:0) (SMP38393); De Novo Triacylglycerol Biosynthesis TG(a-21:0/i-12:0/18:0) (SMP38394); De Novo Triacylglycerol Biosynthesis TG(a-21:0/i-12:0/19:0) (SMP38395); De Novo Triacylglycerol Biosynthesis TG(a-21:0/i-12:0/20:0) (SMP38396); De Novo Triacylglycerol Biosynthesis TG(a-21:0/i-12:0/21:0) (SMP38397); De Novo Triacylglycerol Biosynthesis TG(a-21:0/i-12:0/22:0) (SMP38398); De Novo Triacylglycerol Biosynthesis TG(a-21:0/i-12:0/8:0) (SMP38399); De Novo Triacylglycerol Biosynthesis TG(a-21:0/i-12:0/a-13:0) (SMP38400); De Novo Triacylglycerol Biosynthesis TG(a-21:0/i-12:0/a-15:0) (SMP38401); De Novo Triacylglycerol Biosynthesis TG(a-21:0/i-12:0/a-17:0) (SMP38402); De Novo Triacylglycerol Biosynthesis TG(a-21:0/i-12:0/a-25:0) (SMP38403); De Novo Triacylglycerol Biosynthesis TG(a-21:0/i-12:0/i-12:0) (SMP38404); De Novo Triacylglycerol Biosynthesis TG(a-21:0/i-12:0/i-13:0) (SMP38405); De Novo Triacylglycerol Biosynthesis TG(a-21:0/i-12:0/i-14:0) (SMP38406); De Novo Triacylglycerol Biosynthesis TG(a-21:0/i-12:0/i-15:0) (SMP38407); De Novo Triacylglycerol Biosynthesis TG(a-21:0/i-12:0/i-16:0) (SMP38408); De Novo Triacylglycerol Biosynthesis TG(a-21:0/i-12:0/i-17:0) (SMP38409); De Novo Triacylglycerol Biosynthesis TG(a-21:0/i-12:0/i-18:0) (SMP38410); De Novo Triacylglycerol Biosynthesis TG(a-21:0/i-12:0/i-19:0) (SMP38411); De Novo Triacylglycerol Biosynthesis TG(a-21:0/i-12:0/i-20:0) (SMP38412); De Novo Triacylglycerol Biosynthesis TG(a-21:0/i-12:0/i-21:0) (SMP38413); De Novo Triacylglycerol Biosynthesis TG(a-21:0/i-12:0/i-22:0) (SMP38414); De Novo Triacylglycerol Biosynthesis TG(a-21:0/i-12:0/i-24:0) (SMP38415); De Novo Triacylglycerol Biosynthesis TG(a-21:0/i-13:0/10:0) (SMP38416); De Novo Triacylglycerol Biosynthesis TG(a-21:0/i-13:0/12:0) (SMP38417); De Novo Triacylglycerol Biosynthesis TG(a-21:0/i-13:0/13:0) (SMP38418); De Novo Triacylglycerol Biosynthesis TG(a-21:0/i-13:0/14:0) (SMP38419); De Novo Triacylglycerol Biosynthesis TG(a-21:0/i-13:0/15:0) (SMP38420); De Novo Triacylglycerol Biosynthesis TG(a-21:0/i-13:0/16:0) (SMP38421); De Novo Triacylglycerol Biosynthesis TG(a-21:0/i-13:0/17:0) (SMP38422); De Novo Triacylglycerol Biosynthesis TG(a-21:0/i-13:0/18:0) (SMP38423); De Novo Triacylglycerol Biosynthesis TG(a-21:0/i-13:0/19:0) (SMP38424); De Novo Triacylglycerol Biosynthesis TG(a-21:0/i-13:0/20:0) (SMP38425); De Novo Triacylglycerol Biosynthesis TG(a-21:0/i-13:0/21:0) (SMP38426); De Novo Triacylglycerol Biosynthesis TG(a-21:0/i-13:0/22:0) (SMP38427); De Novo Triacylglycerol Biosynthesis TG(a-21:0/i-13:0/8:0) (SMP38428); De Novo Triacylglycerol Biosynthesis TG(a-21:0/i-13:0/a-13:0) (SMP38429); De Novo Triacylglycerol Biosynthesis TG(a-21:0/i-13:0/a-15:0) (SMP38430); De Novo Triacylglycerol Biosynthesis TG(a-21:0/i-13:0/a-17:0) (SMP38431); De Novo Triacylglycerol Biosynthesis TG(a-21:0/i-13:0/a-25:0) (SMP38432); De Novo Triacylglycerol Biosynthesis TG(a-21:0/i-13:0/i-12:0) (SMP38433); De Novo Triacylglycerol Biosynthesis TG(a-21:0/i-13:0/i-13:0) (SMP38434); De Novo Triacylglycerol Biosynthesis TG(a-21:0/i-13:0/i-14:0) (SMP38435); De Novo Triacylglycerol Biosynthesis TG(a-21:0/i-13:0/i-15:0) (SMP38436); De Novo Triacylglycerol Biosynthesis TG(a-21:0/i-13:0/i-16:0) (SMP38437); De Novo Triacylglycerol Biosynthesis TG(a-21:0/i-13:0/i-17:0) (SMP38438); De Novo Triacylglycerol Biosynthesis TG(a-21:0/i-13:0/i-18:0) (SMP38439); De Novo Triacylglycerol Biosynthesis TG(a-21:0/i-13:0/i-19:0) (SMP38440); De Novo Triacylglycerol Biosynthesis TG(a-21:0/i-13:0/i-20:0) (SMP38441); De Novo Triacylglycerol Biosynthesis TG(a-21:0/i-13:0/i-21:0) (SMP38442); De Novo Triacylglycerol Biosynthesis TG(a-21:0/i-13:0/i-22:0) (SMP38443); De Novo Triacylglycerol Biosynthesis TG(a-21:0/i-13:0/i-24:0) (SMP38444); De Novo Triacylglycerol Biosynthesis TG(a-21:0/i-14:0/10:0) (SMP38445); De Novo Triacylglycerol Biosynthesis TG(a-21:0/i-14:0/12:0) (SMP38446); De Novo Triacylglycerol Biosynthesis TG(a-21:0/i-14:0/13:0) (SMP38447); De Novo Triacylglycerol Biosynthesis TG(a-21:0/i-14:0/14:0) (SMP38448); De Novo Triacylglycerol Biosynthesis TG(a-21:0/i-14:0/15:0) (SMP38449); De Novo Triacylglycerol Biosynthesis TG(a-21:0/i-14:0/16:0) (SMP38450); De Novo Triacylglycerol Biosynthesis TG(a-21:0/i-14:0/17:0) (SMP38451); De Novo Triacylglycerol Biosynthesis TG(a-21:0/i-14:0/18:0) (SMP38452); De Novo Triacylglycerol Biosynthesis TG(a-21:0/i-14:0/19:0) (SMP38453); De Novo Triacylglycerol Biosynthesis TG(a-21:0/i-14:0/20:0) (SMP38454); De Novo Triacylglycerol Biosynthesis TG(a-21:0/i-14:0/21:0) (SMP38455); De Novo Triacylglycerol Biosynthesis TG(a-21:0/i-14:0/22:0) (SMP38456); De Novo Triacylglycerol Biosynthesis TG(a-21:0/i-14:0/8:0) (SMP38457); De Novo Triacylglycerol Biosynthesis TG(a-21:0/i-14:0/a-13:0) (SMP38458); De Novo Triacylglycerol Biosynthesis TG(a-21:0/i-14:0/a-15:0) (SMP38459); De Novo Triacylglycerol Biosynthesis TG(a-21:0/i-14:0/a-17:0) (SMP38460); De Novo Triacylglycerol Biosynthesis TG(a-21:0/i-14:0/a-25:0) (SMP38461); De Novo Triacylglycerol Biosynthesis TG(a-21:0/i-14:0/i-12:0) (SMP38462); De Novo Triacylglycerol Biosynthesis TG(a-21:0/i-14:0/i-13:0) (SMP38463); De Novo Triacylglycerol Biosynthesis TG(a-21:0/i-14:0/i-14:0) (SMP38464); De Novo Triacylglycerol Biosynthesis TG(a-21:0/i-14:0/i-15:0) (SMP38465); De Novo Triacylglycerol Biosynthesis TG(a-21:0/i-14:0/i-16:0) (SMP38466); De Novo Triacylglycerol Biosynthesis TG(a-21:0/i-14:0/i-17:0) (SMP38467); De Novo Triacylglycerol Biosynthesis TG(a-21:0/i-14:0/i-18:0) (SMP38468); De Novo Triacylglycerol Biosynthesis TG(a-21:0/i-14:0/i-19:0) (SMP38469); De Novo Triacylglycerol Biosynthesis TG(a-21:0/i-14:0/i-20:0) (SMP38470); De Novo Triacylglycerol Biosynthesis TG(a-21:0/i-14:0/i-21:0) (SMP38471); De Novo Triacylglycerol Biosynthesis TG(a-21:0/i-14:0/i-22:0) (SMP38472); De Novo Triacylglycerol Biosynthesis TG(a-21:0/i-14:0/i-24:0) (SMP38473); De Novo Triacylglycerol Biosynthesis TG(a-21:0/i-15:0/10:0) (SMP38474); De Novo Triacylglycerol Biosynthesis TG(a-21:0/i-15:0/12:0) (SMP38475); De Novo Triacylglycerol Biosynthesis TG(a-21:0/i-15:0/13:0) (SMP38476); De Novo Triacylglycerol Biosynthesis TG(a-21:0/i-15:0/14:0) (SMP38477); De Novo Triacylglycerol Biosynthesis TG(a-21:0/i-15:0/15:0) (SMP38478); De Novo Triacylglycerol Biosynthesis TG(a-21:0/i-15:0/16:0) (SMP38479); De Novo Triacylglycerol Biosynthesis TG(a-21:0/i-15:0/17:0) (SMP38480); De Novo Triacylglycerol Biosynthesis TG(a-21:0/i-15:0/18:0) (SMP38481); De Novo Triacylglycerol Biosynthesis TG(a-21:0/i-15:0/19:0) (SMP38482); De Novo Triacylglycerol Biosynthesis TG(a-21:0/i-15:0/20:0) (SMP38483); De Novo Triacylglycerol Biosynthesis TG(a-21:0/i-15:0/21:0) (SMP38484); De Novo Triacylglycerol Biosynthesis TG(a-21:0/i-15:0/22:0) (SMP38485); De Novo Triacylglycerol Biosynthesis TG(a-21:0/i-15:0/8:0) (SMP38486); De Novo Triacylglycerol Biosynthesis TG(a-21:0/i-15:0/a-13:0) (SMP38487); De Novo Triacylglycerol Biosynthesis TG(a-21:0/i-15:0/a-15:0) (SMP38488); De Novo Triacylglycerol Biosynthesis TG(a-21:0/i-15:0/a-17:0) (SMP38489); De Novo Triacylglycerol Biosynthesis TG(a-21:0/i-15:0/a-25:0) (SMP38490); De Novo Triacylglycerol Biosynthesis TG(a-21:0/i-15:0/i-12:0) (SMP38491); De Novo Triacylglycerol Biosynthesis TG(a-21:0/i-15:0/i-13:0) (SMP38492); De Novo Triacylglycerol Biosynthesis TG(a-21:0/i-15:0/i-14:0) (SMP38493); De Novo Triacylglycerol Biosynthesis TG(a-21:0/i-15:0/i-15:0) (SMP38494); De Novo Triacylglycerol Biosynthesis TG(a-21:0/i-15:0/i-16:0) (SMP38495); De Novo Triacylglycerol Biosynthesis TG(a-21:0/i-15:0/i-17:0) (SMP38496); De Novo Triacylglycerol Biosynthesis TG(a-21:0/i-15:0/i-18:0) (SMP38497); De Novo Triacylglycerol Biosynthesis TG(a-21:0/i-15:0/i-19:0) (SMP38498); De Novo Triacylglycerol Biosynthesis TG(a-21:0/i-15:0/i-20:0) (SMP38499); De Novo Triacylglycerol Biosynthesis TG(a-21:0/i-15:0/i-21:0) (SMP38500); De Novo Triacylglycerol Biosynthesis TG(a-21:0/i-15:0/i-22:0) (SMP38501); De Novo Triacylglycerol Biosynthesis TG(a-21:0/i-15:0/i-24:0) (SMP38502); De Novo Triacylglycerol Biosynthesis TG(a-21:0/i-16:0/10:0) (SMP38503); De Novo Triacylglycerol Biosynthesis TG(a-21:0/i-16:0/12:0) (SMP38504); De Novo Triacylglycerol Biosynthesis TG(a-21:0/i-16:0/13:0) (SMP38505); De Novo Triacylglycerol Biosynthesis TG(a-21:0/i-16:0/14:0) (SMP38506); De Novo Triacylglycerol Biosynthesis TG(a-21:0/i-16:0/15:0) (SMP38507); De Novo Triacylglycerol Biosynthesis TG(a-21:0/i-16:0/16:0) (SMP38508); De Novo Triacylglycerol Biosynthesis TG(a-21:0/i-16:0/17:0) (SMP38509); De Novo Triacylglycerol Biosynthesis TG(a-21:0/i-16:0/18:0) (SMP38510); De Novo Triacylglycerol Biosynthesis TG(a-21:0/i-16:0/19:0) (SMP38511); De Novo Triacylglycerol Biosynthesis TG(a-21:0/i-16:0/20:0) (SMP38512); De Novo Triacylglycerol Biosynthesis TG(a-21:0/i-16:0/21:0) (SMP38513); De Novo Triacylglycerol Biosynthesis TG(a-21:0/i-16:0/22:0) (SMP38514); De Novo Triacylglycerol Biosynthesis TG(a-21:0/i-16:0/8:0) (SMP38515); De Novo Triacylglycerol Biosynthesis TG(a-21:0/i-16:0/a-13:0) (SMP38516); De Novo Triacylglycerol Biosynthesis TG(a-21:0/i-16:0/a-15:0) (SMP38517); De Novo Triacylglycerol Biosynthesis TG(a-21:0/i-16:0/a-17:0) (SMP38518); De Novo Triacylglycerol Biosynthesis TG(a-21:0/i-16:0/a-25:0) (SMP38519); De Novo Triacylglycerol Biosynthesis TG(a-21:0/i-16:0/i-12:0) (SMP38520); De Novo Triacylglycerol Biosynthesis TG(a-21:0/i-16:0/i-13:0) (SMP38521); De Novo Triacylglycerol Biosynthesis TG(a-21:0/i-16:0/i-14:0) (SMP38522); De Novo Triacylglycerol Biosynthesis TG(a-21:0/i-16:0/i-15:0) (SMP38523); De Novo Triacylglycerol Biosynthesis TG(a-21:0/i-16:0/i-16:0) (SMP38524); De Novo Triacylglycerol Biosynthesis TG(a-21:0/i-16:0/i-17:0) (SMP38525); De Novo Triacylglycerol Biosynthesis TG(a-21:0/i-16:0/i-18:0) (SMP38526); De Novo Triacylglycerol Biosynthesis TG(a-21:0/i-16:0/i-19:0) (SMP38527); De Novo Triacylglycerol Biosynthesis TG(a-21:0/i-16:0/i-20:0) (SMP38528); De Novo Triacylglycerol Biosynthesis TG(a-21:0/i-16:0/i-21:0) (SMP38529); De Novo Triacylglycerol Biosynthesis TG(a-21:0/i-16:0/i-22:0) (SMP38530); De Novo Triacylglycerol Biosynthesis TG(a-21:0/i-16:0/i-24:0) (SMP38531); De Novo Triacylglycerol Biosynthesis TG(a-21:0/i-17:0/10:0) (SMP38532); De Novo Triacylglycerol Biosynthesis TG(a-21:0/i-17:0/12:0) (SMP38533); De Novo Triacylglycerol Biosynthesis TG(a-21:0/i-17:0/13:0) (SMP38534); De Novo Triacylglycerol Biosynthesis TG(a-21:0/i-17:0/14:0) (SMP38535); De Novo Triacylglycerol Biosynthesis TG(a-21:0/i-17:0/15:0) (SMP38536); De Novo Triacylglycerol Biosynthesis TG(a-21:0/i-17:0/16:0) (SMP38537); De Novo Triacylglycerol Biosynthesis TG(a-21:0/i-17:0/17:0) (SMP38538); De Novo Triacylglycerol Biosynthesis TG(a-21:0/i-17:0/18:0) (SMP38539); De Novo Triacylglycerol Biosynthesis TG(a-21:0/i-17:0/19:0) (SMP38540); De Novo Triacylglycerol Biosynthesis TG(a-21:0/i-17:0/20:0) (SMP38541); De Novo Triacylglycerol Biosynthesis TG(a-21:0/i-17:0/21:0) (SMP38542); De Novo Triacylglycerol Biosynthesis TG(a-21:0/i-17:0/22:0) (SMP38543); De Novo Triacylglycerol Biosynthesis TG(a-21:0/i-17:0/8:0) (SMP38544); De Novo Triacylglycerol Biosynthesis TG(a-21:0/i-17:0/a-13:0) (SMP38545); De Novo Triacylglycerol Biosynthesis TG(a-21:0/i-17:0/a-15:0) (SMP38546); De Novo Triacylglycerol Biosynthesis TG(a-21:0/i-17:0/a-17:0) (SMP38547); De Novo Triacylglycerol Biosynthesis TG(a-21:0/i-17:0/a-25:0) (SMP38548); De Novo Triacylglycerol Biosynthesis TG(a-21:0/i-17:0/i-12:0) (SMP38549); De Novo Triacylglycerol Biosynthesis TG(a-21:0/i-17:0/i-13:0) (SMP38550); De Novo Triacylglycerol Biosynthesis TG(a-21:0/i-17:0/i-14:0) (SMP38551); De Novo Triacylglycerol Biosynthesis TG(a-21:0/i-17:0/i-15:0) (SMP38552); De Novo Triacylglycerol Biosynthesis TG(a-21:0/i-17:0/i-16:0) (SMP38553); De Novo Triacylglycerol Biosynthesis TG(a-21:0/i-17:0/i-17:0) (SMP38554); De Novo Triacylglycerol Biosynthesis TG(a-21:0/i-17:0/i-18:0) (SMP38555); De Novo Triacylglycerol Biosynthesis TG(a-21:0/i-17:0/i-19:0) (SMP38556); De Novo Triacylglycerol Biosynthesis TG(a-21:0/i-17:0/i-20:0) (SMP38557); De Novo Triacylglycerol Biosynthesis TG(a-21:0/i-17:0/i-21:0) (SMP38558); De Novo Triacylglycerol Biosynthesis TG(a-21:0/i-17:0/i-22:0) (SMP38559); De Novo Triacylglycerol Biosynthesis TG(a-21:0/i-17:0/i-24:0) (SMP38560); De Novo Triacylglycerol Biosynthesis TG(a-21:0/i-18:0/10:0) (SMP38561); De Novo Triacylglycerol Biosynthesis TG(a-21:0/i-18:0/12:0) (SMP38562); De Novo Triacylglycerol Biosynthesis TG(a-21:0/i-18:0/13:0) (SMP38563); De Novo Triacylglycerol Biosynthesis TG(a-21:0/i-18:0/14:0) (SMP38564); De Novo Triacylglycerol Biosynthesis TG(a-21:0/i-18:0/15:0) (SMP38565); De Novo Triacylglycerol Biosynthesis TG(a-21:0/i-18:0/16:0) (SMP38566); De Novo Triacylglycerol Biosynthesis TG(a-21:0/i-18:0/17:0) (SMP38567); De Novo Triacylglycerol Biosynthesis TG(a-21:0/i-18:0/18:0) (SMP38568); De Novo Triacylglycerol Biosynthesis TG(a-21:0/i-18:0/19:0) (SMP38569); De Novo Triacylglycerol Biosynthesis TG(a-21:0/i-18:0/20:0) (SMP38570); De Novo Triacylglycerol Biosynthesis TG(a-21:0/i-18:0/21:0) (SMP38571); De Novo Triacylglycerol Biosynthesis TG(a-21:0/i-18:0/22:0) (SMP38572); De Novo Triacylglycerol Biosynthesis TG(a-21:0/i-18:0/8:0) (SMP38573); De Novo Triacylglycerol Biosynthesis TG(a-21:0/i-18:0/a-13:0) (SMP38574); De Novo Triacylglycerol Biosynthesis TG(a-21:0/i-18:0/a-15:0) (SMP38575); De Novo Triacylglycerol Biosynthesis TG(a-21:0/i-18:0/a-17:0) (SMP38576); De Novo Triacylglycerol Biosynthesis TG(a-21:0/i-18:0/a-25:0) (SMP38577); De Novo Triacylglycerol Biosynthesis TG(a-21:0/i-18:0/i-12:0) (SMP38578); De Novo Triacylglycerol Biosynthesis TG(a-21:0/i-18:0/i-13:0) (SMP38579); De Novo Triacylglycerol Biosynthesis TG(a-21:0/i-18:0/i-14:0) (SMP38580); De Novo Triacylglycerol Biosynthesis TG(a-21:0/i-18:0/i-15:0) (SMP38581); De Novo Triacylglycerol Biosynthesis TG(a-21:0/i-18:0/i-16:0) (SMP38582); De Novo Triacylglycerol Biosynthesis TG(a-21:0/i-18:0/i-17:0) (SMP38583); De Novo Triacylglycerol Biosynthesis TG(a-21:0/i-18:0/i-18:0) (SMP38584); De Novo Triacylglycerol Biosynthesis TG(a-21:0/i-18:0/i-19:0) (SMP38585); De Novo Triacylglycerol Biosynthesis TG(a-21:0/i-18:0/i-20:0) (SMP38586); De Novo Triacylglycerol Biosynthesis TG(a-21:0/i-18:0/i-21:0) (SMP38587); De Novo Triacylglycerol Biosynthesis TG(a-21:0/i-18:0/i-22:0) (SMP38588); De Novo Triacylglycerol Biosynthesis TG(a-21:0/i-18:0/i-24:0) (SMP38589); De Novo Triacylglycerol Biosynthesis TG(a-21:0/i-19:0/10:0) (SMP38590); De Novo Triacylglycerol Biosynthesis TG(a-21:0/i-19:0/12:0) (SMP38591); De Novo Triacylglycerol Biosynthesis TG(a-21:0/i-19:0/13:0) (SMP38592); De Novo Triacylglycerol Biosynthesis TG(a-21:0/i-19:0/14:0) (SMP38593); De Novo Triacylglycerol Biosynthesis TG(a-21:0/i-19:0/15:0) (SMP38594); De Novo Triacylglycerol Biosynthesis TG(a-21:0/i-19:0/16:0) (SMP38595); De Novo Triacylglycerol Biosynthesis TG(a-21:0/i-19:0/17:0) (SMP38596); De Novo Triacylglycerol Biosynthesis TG(a-21:0/i-19:0/18:0) (SMP38597); De Novo Triacylglycerol Biosynthesis TG(a-21:0/i-19:0/19:0) (SMP38598); De Novo Triacylglycerol Biosynthesis TG(a-21:0/i-19:0/20:0) (SMP38599); De Novo Triacylglycerol Biosynthesis TG(a-21:0/i-19:0/21:0) (SMP38600); De Novo Triacylglycerol Biosynthesis TG(a-21:0/i-19:0/22:0) (SMP38601); De Novo Triacylglycerol Biosynthesis TG(a-21:0/i-19:0/8:0) (SMP38602); De Novo Triacylglycerol Biosynthesis TG(a-21:0/i-19:0/a-13:0) (SMP38603); De Novo Triacylglycerol Biosynthesis TG(a-21:0/i-19:0/a-15:0) (SMP38604); De Novo Triacylglycerol Biosynthesis TG(a-21:0/i-19:0/a-17:0) (SMP38605)